Pathway: Histidine metabolism - Bradyrhizobium genosp. A
KEGG pathway bgea00340
Organism: Bradyrhizobium genosp. A (Prokaryotes > Bacteria > Alphaproteobacteria > Bradyrhizobium)
Derived from the reference map by orthology, which does not show that the pathway is active here.
Only part of this genome's gene assignments is listed here.
Class: Metabolism > Amino acid metabolism

## Histidine biosynthesis, PRPP => histidine (module M00026, complete in this genome)
1) 5-Phospho-alpha-D-ribose 1-diphosphate <=> 1-(5-Phospho-D-ribosyl)-ATP. 1-(5-Phospho-D-ribosyl)-ATP + Diphosphate <=> ATP + 5-Phospho-alpha-D-ribose 1-diphosphate (R01071, EC 2.4.2.17). Catalysed by ATP phosphoribosyltransferase: hisG (ACP2YP_06220).
2) 1-(5-Phospho-D-ribosyl)-ATP => Phosphoribosyl-AMP. 1-(5-Phospho-D-ribosyl)-ATP + H2O <=> Phosphoribosyl-AMP + Diphosphate (R04035, EC 3.6.1.31). Catalysed by phosphoribosyl-ATP pyrophosphohydrolase: ACP2YP_01275.
3) Phosphoribosyl-AMP => 5-(5-Phospho-D-ribosylaminoformimino)-1-(5-phosphoribosyl)-imidazole-4-carboxamide. Phosphoribosyl-AMP + H2O <=> 5-(5-Phospho-D-ribosylaminoformimino)-1-(5-phosphoribosyl)-imidazole-4-carboxamide (R04037, EC 3.5.4.19). Catalysed by phosphoribosyl-AMP cyclohydrolase: hisI (ACP2YP_25355).
4) 5-(5-Phospho-D-ribosylaminoformimino)-1-(5-phosphoribosyl)-imidazole-4-carboxamide => N-(5'-Phospho-D-1'-ribulosylformimino)-5-amino-1-(5''-phospho-D-ribosyl)-4-imidazolecarboxamide. Reaction R04640.
5) N-(5'-Phospho-D-1'-ribulosylformimino)-5-amino-1-(5''-phospho-D-ribosyl)-4-imidazolecarboxamide => D-erythro-1-(Imidazol-4-yl)glycerol 3-phosphate. N-(5'-Phospho-D-1'-ribulosylformimino)-5-amino-1-(5''-phospho-D-ribosyl)-4-imidazolecarboxamide + L-Glutamine <=> D-erythro-1-(Imidazol-4-yl)glycerol 3-phosphate + 1-(5'-Phosphoribosyl)-5-amino-4-imidazolecarboxamide + L-Glutamate (R04558, EC 4.3.2.10). Catalysed by imidazole glycerol-phosphate synthase subunit HisF: hisF (ACP2YP_01280); imidazole glycerol-phosphate synthase subunit HisH: hisH (ACP2YP_01290).
6) D-erythro-1-(Imidazol-4-yl)glycerol 3-phosphate => 3-(Imidazol-4-yl)-2-oxopropyl phosphate. Reaction R03457.
7) 3-(Imidazol-4-yl)-2-oxopropyl phosphate <=> L-Histidinol phosphate. L-Histidinol phosphate + 2-Oxoglutarate <=> 3-(Imidazol-4-yl)-2-oxopropyl phosphate + L-Glutamate (R03243, EC 2.6.1.9). Catalysed by histidinol-phosphate aminotransferase: hisC (ACP2YP_05235), hisC (ACP2YP_24230), hisC (ACP2YP_33395).
8) L-Histidinol phosphate => L-Histidinol. L-Histidinol phosphate + H2O <=> L-Histidinol + Orthophosphate (R03013, EC 3.1.3.15). Catalysed by histidinol-phosphatase: hisN (ACP2YP_05710).
9) L-Histidinol => L-Histidinal. L-Histidinol + NAD+ <=> L-Histidinal + NADH + H+ (R03012, EC 1.1.1.23). Catalysed by histidinol dehydrogenase: hisD (ACP2YP_36960).
10) L-Histidinal => L-Histidine. L-Histidinal + H2O + NAD+ <=> L-Histidine + NADH + H+ (R01163, EC 1.1.1.23). Catalysed by histidinol dehydrogenase: hisD.

## Histidine degradation, histidine => N-formiminoglutamate => glutamate (module M00045, partly present)
1) L-Histidine => Urocanate. L-Histidine <=> Urocanate + Ammonia (R01168, EC 4.3.1.3). Catalysed by histidine ammonia-lyase: hutH (ACP2YP_28780).
2) Urocanate => 4-Imidazolone-5-propanoate. 4-Imidazolone-5-propanoate <=> Urocanate + H2O (R02914, EC 4.2.1.49). Catalysed by urocanate hydratase: hutU (ACP2YP_28775).
3) 4-Imidazolone-5-propanoate => N-Formimino-L-glutamate. 4-Imidazolone-5-propanoate + H2O <=> N-Formimino-L-glutamate (R02288, EC 3.5.2.7). Catalysed by imidazolonepropionase: hutI (ACP2YP_28785).
4) N-Formimino-L-glutamate => N-Formyl-L-glutamate. Reaction R02286.
5) N-Formyl-L-glutamate => L-Glutamate. Reaction R00525.

## Further reactions
  L-Histidine => Hercynine. L-Histidine + 3 S-Adenosyl-L-methionine + H+ <=> Hercynine + 3 S-Adenosyl-L-homocysteine (R01169, EC 2.1.1.44). Catalysed by L-histidine Nalpha-methyltransferase: egtD (ACP2YP_26345).
  Imidazole-4-acetaldehyde => Imidazole-4-acetate. Imidazole-4-acetaldehyde + NAD+ + H2O <=> Imidazole-4-acetate + NADH + H+ (R04065, EC 1.2.1.3). Catalysed by aldehyde dehydrogenase (NAD+): ACP2YP_05825.

## Modules complete in this genome
  Histidine biosynthesis, PRPP => histidine (M00026)
